1639.993 (emmamglass/PATHGENN): Riboflavin metabolism
Organism: Listeria monocytogenes
6 reactions and 19 genes.
The model file names no subsystems; reactions are grouped by the subsystem or pathway that their identifiers have in BiGG, VMH, KEGG or MetaCyc, so a group may be only a fragment of its pathway.
The model names genes by KEGG entries, such as nge:Natgr_0733. These are probably homologs, not this organism's own genes.

1. 5-amino-6-(5-phosphoribitylamino)uracil phosphatase (rxn31834_c), EC 3.1.3.-, 3.1.3.104
   5-Amino-6--5-phosphoribitylaminouracil + H2O => 4--1-D-Ribitylamino-5-aminouracil + Phosphate  (cytosol)
   Genes: nge:Natgr_0733 or sarl:SAP2_04010 or lmt:LMRG_01568 or grc:GI584_04665 or sxl:SXYLSMQ121_1801 or bacq:DOE78_13135 or bsr:I33_1245 or vhl:BME96_13595 or bgy:BGLY_4233 or lwi:UE46_13410 or erm:EYR00_04730 or bthv:CQJ30_07105 or scoh:BZ166_00935 or bse:Bsel_1521

2. 3,4-Dihydroxy-2-butanone 4-phosphate synthase (rxn32814_c), EC 4.1.99.12
   D-Ribulose5-phosphate => 3-4-dihydroxy-2-butanone4-phosphate + Formate + H+  (cytosol)
   Genes: pdj:D0907_20410

3. GTP 7,8-8,9-dihydrolase (diphosphate-forming) (rxn32287_c), EC 3.5.4.25
   3 H2O + GTP => 2,5-Diamino-6-(5'-phosphoribosylamino)-4-pyrimidineone + PPi + Formate + 3 H+  (cytosol)
   Genes: pdj:D0907_20410 or arn:CGK93_10245

4. Fmn Hydrolase (rxn38689_c), EC 3.1.3.-, 3.1.3.102, 3.1.3.2
   FMN + H2O => Riboflavin + Phosphate + H+  (cytosol)
   Genes: nge:Natgr_0733 or sarl:SAP2_04010 or erm:EYR00_04730

5. ATP:riboflavin 5'-phosphotransferase (rxn32424_c), EC 2.7.1.26
   ATP + Riboflavin <=> ADP + FMN  (cytosol)
   Genes: lmn:LM5578_1468 or hmn:HM131_20330 or sbr:SY1_23010

6. ATP:FMN adenylyltransferase (rxn33129_c), EC 2.7.7.2
   ATP + FMN => PPi + FAD  (cytosol)
   Genes: lmn:LM5578_1468 or hmn:HM131_20330 or sbr:SY1_23010

Genes: nge:Natgr_0733, sarl:SAP2_04010, lmt:LMRG_01568, grc:GI584_04665, sxl:SXYLSMQ121_1801, bacq:DOE78_13135, bsr:I33_1245, vhl:BME96_13595, bgy:BGLY_4233, lwi:UE46_13410, erm:EYR00_04730, bthv:CQJ30_07105, scoh:BZ166_00935, bse:Bsel_1521, pdj:D0907_20410, arn:CGK93_10245, lmn:LM5578_1468, hmn:HM131_20330, sbr:SY1_23010